Lipopolysaccharide Biosynthesis / Recycling in Kangiella geojedonensis
Subsystem of KBase model GCF_000981765.1, a genome-scale metabolic model of Kangiella geojedonensis. It holds 10 reactions.
The model file names no subsystems; reactions are grouped by the subsystem or pathway that their identifiers have in BiGG, VMH, KEGG or MetaCyc, so a group may be only a fragment of its pathway.

- ATP + heptosyl-heptosyl-kdo2-lipidA -> ADP + 4 H+ + phospho-heptosyl-heptosyl-kdo2-lipidA in the cytosol. LPS heptose kinase I (LPS core synthesis), no gene assigned.
- ADP-L-glycero-D-manno-heptose + phospho-heptosyl-heptosyl-kdo2-lipidA -> ADP + heptosyl-phospho-heptosyl-heptosyl-kdo2-lipidA in the cytosol. heptosyltransferase III (LPS core synthesis), no gene assigned.
- ATP + heptosyl-phospho-heptosyl-heptosyl-kdo2-lipidA -> ADP + H+ + phospho-heptosyl-phospho-heptosyl-heptosyl-kdo2-lipidA in the cytosol. LPS heptose kinase II (LPS core synthesis), no gene assigned.
- CMP-KDO + phospho-heptosyl-phospho-heptosyl-heptosyl-kdo2-lipidA -> CMP + H+ + kdo-phospho-heptosyl-phospho-heptosyl-heptosyl-kdo2-lipidA in the cytosol. 3-deoxy-D-manno-octulosonic acid transferase III (LPS core biosynthesis), no gene assigned.
- 4 H+ + dTDP-rhamnose + kdo-phospho-heptosyl-phospho-heptosyl-heptosyl-kdo2-lipidA -> dTDP + inner core oligosaccharide lipid A in the cytosol. rhamnosyltransferase I (LPS core biosynthesis), no gene assigned.
- UDP-glucose + inner core oligosaccharide lipid A -> UDP + 4 H+ + glucosyl-inner core oligosaccharide lipid A in the cytosol. glucosyltransferase I (LPS core synthesis), no gene assigned.
- UDP-glucose + glucosyl-inner core oligosaccharide lipid A -> UDP + galactosyl-glucosyl-inner core oligosaccharide lipid A in the cytosol. galactosyltransferase I (LPS core synthesis), no gene assigned.
- UDP-glucose + galactosyl-glucosyl-inner core oligosaccharide lipid A -> UDP + glucosyl-galactosyl-glucosyl-inner core oligosaccharide lipid A in the cytosol. glucosyltransferase II (LPS core synthesis), no gene assigned.
- UDP-glucose + glucosyl-galactosyl-glucosyl-inner core oligosaccharide lipid A -> UDP + glucosyl-glucosyl-galactosyl-glucosyl-inner core oligosaccharide lipid A in the cytosol. glucosyltransferase III (LPS core synthesis), no gene assigned.
- ADP-L-glycero-D-manno-heptose + glucosyl-glucosyl-galactosyl-glucosyl-inner core oligosaccharide lipid A -> ADP + core oligosaccharide lipid A in the cytosol. heptosyltransferase IV (LPS core synthesis), no gene assigned.